One subsystem of Model Exported from COBRA Toolbox (Rimmi-K/chkn26), a genome-scale metabolic model of an organism or community that the file does not name: 10 reactions and 9 genes.
The model file names no subsystems; reactions are grouped by the subsystem or pathway that their identifiers have in BiGG, VMH, KEGG or MetaCyc, so a group may be only a fragment of its pathway.

reaction | equation | compartment | EC | gene rule | PMID
alpha-mannosidase | 2 H2O + (alpha-D-mannosyl)2-beta-D-mannosyl-N-acetylglucosamine => 2 D-Mannose + beta-1,4-mannose-N-acetylglucosamine | cytosol | 3.2.1.24 | G_415306 [MAN2C1] | -
beta-N-acetylhexosaminidase, lysosomal | 3 H2O + reducing GlcNAc removed form of n2m2nmasn (w/o peptide) => 3 N-acetyl-D-glucosamine + (alpha-D-mannosyl)2-beta-D-mannosyl-N-acetylglucosamine | lysosome | 3.2.1.52 | G_427204 [HEXB] or G_415320 [HEXA] | -
beta-mannosidase, lysosomal | H2O + beta-1,4-mannose-N-acetylglucosamine => N-acetyl-D-glucosamine + D-Mannose | lysosome | 3.2.1.25 | G_422712 [MANBA] | -
alpha-fucosidase, extracellular | H2O + PA6 => L-fucose + de-Fuc form of PA6 | extracellular Space | 3.2.1.51 | G_421668 [FUCA2] | -
alpha-fucosidase, lysosomal | H2O + PA6 => L-fucose + de-Fuc form of PA6 | lysosome | 3.2.1.51 | G_419687 [FUCA1] | -
glycosylasparaginase, lysosomal | H2O + de-Fuc form of PA6 => protein-linked asparagine residue (N-glycosylation site) + de-Fuc form of PA6 (w/o peptide linkage) | lysosome | 3.5.1.26 | G_422558 [AGA] | -
beta-galactosidase, lysosomal | 2 H2O + de-Fuc, reducing GlcNAc removed, de-Sia form of PA6 (w/o peptide linkage) => 2 D-Galactose + de-Fuc, reducing GlcNAc removed, de-Sia, de-Gal form of PA6 (w/o peptide linkage) | lysosome | 3.2.1.23 | G_420720 [GLB1] | -
beta-N-acetylhexosaminidase, lysosomal | 2 H2O + de-Fuc, reducing GlcNAc removed, de-Sia, de-Gal form of PA6 (w/o peptide linkage) => 2 N-acetyl-D-glucosamine + (alpha-D-mannosyl)2-beta-D-mannosyl-N-acetylglucosamine | lysosome | 3.2.1.52 | G_415320 [HEXA] or G_427204 [HEXB] | -
glycosylasparaginase, lysosomal | H2O + N-Acetyl-beta-D-glucosaminyl-1,2-alpha-D-mannosyl-1,3-(N-acetyl-beta-D-glucosaminyl-1,2-alpha-D-mannosyl-1,6)-(N-acetyl-beta-D-glucosaminyl-1,4)-beta-D-mannosyl-1,4-N-acetyl-beta-D-glucosaminyl-R => protein-linked asparagine residue (N-glycosylation site) + n2m2nmasn (w/o peptide linkage) | lysosome | 3.5.1.26 | G_422558 [AGA] | -
sialidase | 2 H2O + de-Fuc, reducing GlcNAc removed form of PA6 (w/o peptide linkage) => 2 N-acetylneuraminate + de-Fuc, reducing GlcNAc removed, de-Sia form of PA6 (w/o peptide linkage) | cytosol | 3.2.1.18 | G_107049056 [NEU2] | -

Subsystem: N-Glycan Degradation